A KEGG organism pathway
Organism: Acinetobacter baumannii ATCC 17978 (Prokaryotes > Bacteria > other Gammaproteobacteria > Acinetobacter)
The steps and any description are KEGG's general ones. This genome's genes are matched to them by orthology.

[Reactions]
* 2,5-Dichloro-carboxymethylenebut-2-en-4-olide => 2,5-Dichloro-4-oxohex-2-enedioate. 2,5-Dichloro-carboxymethylenebut-2-en-4-olide + H2O <=> 2,5-Dichloro-4-oxohex-2-enedioate (R06835, EC 3.1.1.45). Catalysed by carboxymethylenebutenolidase: A1S_1741.
* cis-2-Chloro-4-carboxymethylenebut-2-en-1,4-olide => 2-Chloromaleylacetate. cis-2-Chloro-4-carboxymethylenebut-2-en-1,4-olide + H2O <=> 2-Chloromaleylacetate (R05511, EC 3.1.1.45). Catalysed by carboxymethylenebutenolidase: A1S_1741.
* trans-4-Carboxymethylenebut-2-en-4-olide => 2-Maleylacetate. trans-4-Carboxymethylenebut-2-en-4-olide + H2O <=> 2-Maleylacetate (R06838, EC 3.1.1.45). Catalysed by carboxymethylenebutenolidase: A1S_1741.
* 2,4-Dichlorophenol => 3,5-Dichlorocatechol. 2,4-Dichlorophenol + Oxygen + NADPH + H+ <=> 3,5-Dichlorocatechol + NADP+ + H2O (R03997, EC 1.14.13.20). Catalysed by 2,4-dichlorophenol 6-monooxygenase: A1S_1079.
* 4-Chlorophenol => 4-Chlorocatechol. 4-Chlorophenol + Oxygen + NADPH + H+ <=> 4-Chlorocatechol + NADP+ + H2O (R05441, EC 1.14.13.20). Catalysed by 2,4-dichlorophenol 6-monooxygenase: A1S_1079.
* 4-Chlorocatechol => 3-Chloro-cis,cis-muconate. 4-Chlorocatechol + Oxygen <=> 3-Chloro-cis,cis-muconate (R04258, EC 1.13.11.1). Catalysed by catechol 1,2-dioxygenase: A1S_1845.
* cis-4-Carboxymethylenebut-2-en-4-olide => 2-Maleylacetate. cis-4-Carboxymethylenebut-2-en-4-olide + H2O <=> 2-Maleylacetate (R03893, EC 3.1.1.45). Catalysed by carboxymethylenebutenolidase: A1S_1741.
* 3-Chloro-cis,cis-muconate => Protoanemonin. 3-Chloro-cis,cis-muconate <=> Protoanemonin + Hydrochloric acid + CO2 (R05390, EC 5.5.1.1). Catalysed by muconate cycloisomerase: A1S_1843.
* Protoanemonin => cis-Acetylacrylate. Protoanemonin + H2O <=> cis-Acetylacrylate (R05510, EC 3.1.1.45). Catalysed by carboxymethylenebutenolidase: A1S_1741.
* Tetrachlorocatechol => Tetrachloro-cis,cis-muconate. Tetrachlorocatechol + Oxygen <=> Tetrachloro-cis,cis-muconate (R09134, EC 1.13.11.1). Catalysed by catechol 1,2-dioxygenase: A1S_1845.
* 2,3,5-Trichlorodienelactone => 2,3,5-Trichloromaleylacetate. 2,3,5-Trichlorodienelactone + H2O <=> 2,3,5-Trichloromaleylacetate (R09136, EC 3.1.1.45). Catalysed by carboxymethylenebutenolidase: A1S_1741.

Name of this pathway: Chlorocyclohexane and chlorobenzene degradation - Acinetobacter baumannii ATCC 17978
KEGG pathway acb00361
Class: Metabolism > Xenobiotics biodegradation and metabolism
